One carbon pool by folate - Staphylococcus aureus M1 (MRSA)
KEGG pathway saum00670
Organism: Staphylococcus aureus M1 (MRSA) (Prokaryotes > Bacteria > Bacilli > Staphylococcus)
Derived from the reference map by orthology, which does not show that the pathway is active here.
Class: Metabolism > Metabolism of cofactors and vitamins

[C1-unit interconversion, prokaryotes (module M00140, complete in this genome)]
1) Tetrahydrofolate <=> 5,10-Methylenetetrahydrofolate. 5,10-Methylenetetrahydrofolate + Glycine + H2O <=> Tetrahydrofolate + L-Serine (R00945, EC 2.1.2.1). Catalysed by glycine hydroxymethyltransferase: BN843_21500.
2) 5,10-Methylenetetrahydrofolate <=> 5,10-Methenyltetrahydrofolate. 5,10-Methylenetetrahydrofolate + NADP+ <=> 5,10-Methenyltetrahydrofolate + NADPH (R01220, EC 1.5.1.5). Catalysed by methylenetetrahydrofolate dehydrogenase (NADP+) / methenyltetrahydrofolate cyclohydrolase: BN843_9690.
3) 5,10-Methenyltetrahydrofolate <=> 10-Formyltetrahydrofolate. 5,10-Methenyltetrahydrofolate + H2O <=> 10-Formyltetrahydrofolate + H+ (R01655, EC 3.5.4.9). Catalysed by methylenetetrahydrofolate dehydrogenase (NADP+) / methenyltetrahydrofolate cyclohydrolase: BN843_9690.
4) 10-Formyltetrahydrofolate <=> Tetrahydrofolate. Tetrahydrofolate + Formate + ATP <=> ADP + Orthophosphate + 10-Formyltetrahydrofolate (R00943, EC 6.3.4.3). Catalysed by formate--tetrahydrofolate ligase: BN843_17350.

[Betaine biosynthesis, choline => betaine (module M00555, complete in this genome)]
1) Choline => Betaine aldehyde. Choline + Acceptor <=> Betaine aldehyde + Reduced acceptor (R01025, EC 1.1.99.1). Catalysed by choline dehydrogenase: BN843_26470.
2) Betaine aldehyde => Betaine. Betaine aldehyde + NAD+ + H2O <=> Betaine + NADH + 2 H+ (R02565, EC 1.2.1.8). Catalysed by betaine-aldehyde dehydrogenase: BN843_26480. Alternatively: Betaine aldehyde + NADP+ + H2O <=> Betaine + NADPH + 2 H+ (R02566, EC 1.2.1.8). Catalysed by betaine-aldehyde dehydrogenase: BN843_26480.

[Further reactions]
L-Cystathionine => L-Cysteine. L-Cystathionine + H2O <=> L-Cysteine + Ammonia + 2-Oxobutanoate (R01001, EC 4.4.1.1). Catalysed by cystathionine gamma-lyase / homocysteine desulfhydrase: BN843_4430.
L-Methionine => S-Adenosyl-L-methionine. Orthophosphate + Diphosphate + S-Adenosyl-L-methionine <=> ATP + L-Methionine + H2O (R00177, EC 2.5.1.6). Catalysed by S-adenosylmethionine synthetase: BN843_17920.
5-Methyltetrahydrofolate <=> Tetrahydrofolate. 5-Methyltetrahydrofolate + L-Homocysteine <=> Tetrahydrofolate + L-Methionine (R00946, EC 2.1.1.13). Catalysed by methionine synthase / methylenetetrahydrofolate reductase (NADH): BN843_3630.
Tetrahydrofolate <=> 5,10-Methylenetetrahydrofolate. [Protein]-S8-aminomethyldihydrolipoyllysine + Tetrahydrofolate <=> Dihydrolipoylprotein + 5,10-Methylenetetrahydrofolate + Ammonia (R04125, EC 2.1.2.10). Catalysed by glycine cleavage system T protein (aminomethyltransferase): BN843_15420.
5,10-Methylenetetrahydrofolate <=> Dihydrofolate. dUMP + 5,10-Methylenetetrahydrofolate <=> Dihydrofolate + dTMP (R02101, EC 2.1.1.45). Catalysed by thymidylate synthase: BN843_13440.
Dihydrofolate <=> Tetrahydrofolate. Tetrahydrofolate + NAD+ <=> Dihydrofolate + NADH + H+ (R00936, EC 1.5.1.3). Catalysed by dihydrofolate reductase: BN843_13430.
Dihydrofolate <=> Tetrahydrofolate. Tetrahydrofolate + NADP+ <=> Dihydrofolate + NADPH + H+ (R00939, EC 1.5.1.3). Catalysed by dihydrofolate reductase: BN843_13430.
5,10-Methylenetetrahydrofolate => 5-Methyltetrahydrofolate. 5-Methyltetrahydrofolate + NAD+ <=> 5,10-Methylenetetrahydrofolate + NADH + H+ (R07168, EC 1.5.1.54). Catalysed by methionine synthase / methylenetetrahydrofolate reductase (NADH): BN843_3630.
5,10-Methenyltetrahydrofolate => Folinic acid. Folinic acid <=> 5,10-Methenyltetrahydrofolate + H2O (R02300, EC 2.1.2.10). Catalysed by glycine cleavage system T protein (aminomethyltransferase): BN843_15420.
Folinic acid => 5,10-Methenyltetrahydrofolate. ATP + Folinic acid + H+ <=> ADP + Orthophosphate + 5,10-Methenyltetrahydrofolate (R02301, EC 6.3.3.2). Catalysed by 5-formyltetrahydrofolate cyclo-ligase: BN843_15540.
5,10-Methenyltetrahydrofolate => Tetrahydrofolate. 5'-Phosphoribosylglycinamide + 5,10-Methenyltetrahydrofolate + H2O <=> 5'-Phosphoribosyl-N-formylglycinamide + Tetrahydrofolate (R04326, EC 2.1.2.2). Catalysed by phosphoribosylglycinamide formyltransferase 1: BN843_9780.
10-Formyltetrahydrofolate <=> Tetrahydrofolate. 10-Formyltetrahydrofolate + 5'-Phosphoribosylglycinamide <=> Tetrahydrofolate + 5'-Phosphoribosyl-N-formylglycinamide (R04325, EC 2.1.2.2). Catalysed by phosphoribosylglycinamide formyltransferase 1: BN843_9780.
10-Formyltetrahydrofolate <=> Tetrahydrofolate. 10-Formyltetrahydrofolate + 1-(5'-Phosphoribosyl)-5-amino-4-imidazolecarboxamide <=> Tetrahydrofolate + 1-(5'-Phosphoribosyl)-5-formamido-4-imidazolecarboxamide (R04560, EC 2.1.2.3). Catalysed by phosphoribosylaminoimidazolecarboxamide formyltransferase / IMP cyclohydrolase: BN843_9790.
Folate => Tetrahydrofolate. Tetrahydrofolate + 2 NAD+ <=> Folate + 2 NADH + 2 H+ (R00937, EC 1.5.1.3). Catalysed by dihydrofolate reductase: BN843_13430.
Folate => Tetrahydrofolate. Tetrahydrofolate + 2 NADP+ <=> Folate + 2 NADPH + 2 H+ (R00940, EC 1.5.1.3). Catalysed by dihydrofolate reductase: BN843_13430.
Folate <=> Dihydrofolate. Dihydrofolate + NAD+ <=> Folate + NADH + H+ (R02235, EC 1.5.1.3). Catalysed by dihydrofolate reductase: BN843_13430.
Folate <=> Dihydrofolate. Dihydrofolate + NADP+ <=> Folate + NADPH + H+ (R02236, EC 1.5.1.3). Catalysed by dihydrofolate reductase: BN843_13430.

[Other genes on the map]
BN843_15410: Glycine dehydrogenase [decarboxylating] (glycine cleavage system P1 protein) [K00282; EC 1.4.4.2]
BN843_15400: Glycine dehydrogenase [decarboxylating] (glycine cleavage system P2 protein) [K00283; EC 1.4.4.2]
BN843_10010: Dihydrolipoamide dehydrogenase of pyruvate dehydrogenase complex [K00382; EC 1.8.1.4]
BN843_15240: Dihydrolipoamide dehydrogenase of branched-chain alpha-keto acid dehydrogenase [K00382; EC 1.8.1.4]
BN843_8080: Glycine cleavage system H protein [K02437]

[Modules complete in this genome]
Tetrahydrofolate biosynthesis, GTP => THF (M00126)
C1-unit interconversion, prokaryotes (M00140)
Betaine biosynthesis, choline => betaine (M00555)
Glycine cleavage system (M00621)
